1241616.6 (emmamglass/PATHGENN): Metabolism of xenobiotics by cytochrome P450
Organism: Staphylococcus aureus subsp. aureus DSM 20231
20 reactions and 5 genes.
The model file names no subsystems; reactions are grouped by the subsystem or pathway that their identifiers have in BiGG, VMH, KEGG or MetaCyc, so a group may be only a fragment of its pathway.
Gene identifiers with a prefix, such as reh:H16_B1699, appear to be sequence matches in KEGG and can belong to other species.

1. Trichloroethanol:NAD+ oxidoreductase (rxn32682_c), EC 1.1.1.1
   NADH + Chloral hydrate + H+ <-> NAD + Trichloroethanol + H2O  (cytosol)
   Genes: reh:H16_B1699 or ene:ENT_01630 or sah:SaurJH1_0643

2. glutathione-S-transferase (rxn16246_c), EC 2.5.1.18
   2,3-Epoxyaflatoxin B1 + GSH <-> Aflatoxin B1exo-8,9-epoxide-GSH  (cytosol)
   Genes: abs:AZOBR_p1130155 or sas:SAS0873

3. 1,1-Dichloroethylene-Epoxide:Glutathione S-(Chloroepoxyethyl)Transferase [2-(S-Glutathionyl)Acetyl-Chloride-Forming] (rxn04895_c), EC 2.5.1.18
   2,2-Dichlorooxirane + GSH <-> 2-(S-Glutathionyl)acetyl chloride + H+ + Cl-  (cytosol)
   Genes: abs:AZOBR_p1130155 or sas:SAS0873

4. Trichloroethene:Glutathione S-(1,2-Dichlorovinyl)Transferase (rxn04903_c), EC 2.5.1.18
   TCE + GSH <-> DCVG + H+ + Cl-  (cytosol)
   Genes: abs:AZOBR_p1130155 or sas:SAS0873

5. 2-(S-Glutathionyl)Acetyl-Chloride:Glutathione 2-(S-Glutathionyl)Acetyltransferase (rxn07181_c), EC 2.5.1.18
   GSH + 2-(S-Glutathionyl)acetyl chloride <-> 2-(S-Glutathionyl)acetyl glutathione + H+ + Cl-  (cytosol)
   Genes: abs:AZOBR_p1130155 or sas:SAS0873

6. Chloroacetyl-Chloride:Glutathione S-Chloroacetyltransferase (rxn04896_c), EC 2.5.1.18
   Chloroacetyl chloride + GSH <-> S-(2-Chloroacetyl)glutathione + H+ + Cl-  (cytosol)
   Genes: abs:AZOBR_p1130155 or sas:SAS0873

7. 1-Nitro-5-Hydroxy-6-Glutathionyl-5,6-Dihydronaphthalene Glutathione-Lyase (Epoxide-Forming) (rxn04832_c), EC 2.5.1.18
   1-Nitronaphthalene-5,6-oxide + GSH <-> 1-Nitro-5-hydroxy-6-glutathionyl-5,6-dihydronaphthalene  (cytosol)
   Genes: abs:AZOBR_p1130155 or sas:SAS0873

8. 1-Nitro-7-Hydroxy-8-Glutathionyl-7,8-Dihydronaphthalene Glutathione-Lyase (Epoxide-Forming) (rxn04830_c), EC 2.5.1.18
   1-Nitronaphthalene-7,8-oxide + GSH <-> 1-Nitro-7-hydroxy-8-glutathionyl-7,8-dihydronaphthalene  (cytosol)
   Genes: abs:AZOBR_p1130155 or sas:SAS0873

9. 2,3-Dihydro-2-S-Glutathionyl-3-Hydroxy Bromobenzene Glutathione-Lyase (Epoxide-Forming) (rxn04873_c), EC 2.5.1.18
   Bromobenzene-2,3-oxide + GSH <-> 2,3-Dihydro-2-S-glutathionyl-3-hydroxy bromobenzene  (cytosol)
   Genes: abs:AZOBR_p1130155 or sas:SAS0873

10. 7,8-dihydro-7-hydroxy-8-S-glutathionyl-benzo[a]pyrene hydrolase (rxn15652_c), EC 2.5.1.18
   Benzo[a]pyrene-cis-7,8-dihydrodiol + GSH <-> 7,8-Dihydro-7-hydroxy-8-S-glutathionyl-benzo[a]pyrene + H2O  (cytosol)
   Genes: abs:AZOBR_p1130155 or sas:SAS0873

11. (1S)-Hydroxy-(2S)-Glutathionyl-1,2-Dihydronaphthalene Glutathione-Lyase (Epoxide-Forming) (rxn04811_c), EC 2.5.1.18
   (1S,2R)-Naphthalene epoxide + GSH <-> (1S)-Hydroxy-(2S)-glutathionyl-1,2-dihydronaphthalene  (cytosol)
   Genes: abs:AZOBR_p1130155 or sas:SAS0873

12. S-(2,2-Dichloro-1-Hydroxy)Ethyl-Glutathione 2,2-Dichloroacetaldehyde-Lyase (Glutathione-Forming) (rxn04894_c), EC 2.5.1.18
   2,2-Dichloroacetaldehyde + GSH <-> S-(2,2-Dichloro-1-hydroxy)ethyl glutathione  (cytosol)
   Genes: abs:AZOBR_p1130155 or sas:SAS0873

13. 4,5-Dihydro-4-Hydroxy-5-S-Glutathionyl-Benzo[A]Pyrene Glutathione-Lyase (Epoxide-Forming) (rxn04886_c), EC 2.5.1.18
   Benzo[a]pyrene-4,5-oxide + GSH <-> 4,5-Dihydro-4-hydroxy-5-S-glutathionyl-benzo[a]pyrene  (cytosol)
   Genes: abs:AZOBR_p1130155 or sas:SAS0873

14. 2-Bromoacetaldehyde:Glutathione S-(Formylmethyl)Transferase (rxn31883_c), EC 2.5.1.18
   2-Bromoacetaldehyde + GSH <-> HBr + S-(Formylmethyl)glutathione + H+  (cytosol)
   Genes: abs:AZOBR_p1130155 or sas:SAS0873

15. 1,2-Dibromoethane:Glutathione Ethylenetransferase (rxn32152_c), EC 2.5.1.18
   1,2-Dibromoethane + GSH <-> Glutathione episulfonium ion + H+ + 2 HBr  (cytosol)
   Genes: abs:AZOBR_p1130155 or sas:SAS0873

16. (1R)-Glutathionyl-(2R)-Hydroxy-1,2-Dihydronaphthalene Glutathione-Lyase (Epoxide-Forming) (rxn04810_c), EC 2.5.1.18
   GSH + (1S,2R)-Naphthalene epoxide <-> (1R)-Glutathionyl-(2R)-hydroxy-1,2-dihydronaphthalene  (cytosol)
   Genes: abs:AZOBR_p1130155 or sas:SAS0873

17. 3,4-Dihydro-3-Hydroxy-4-S-Glutathionyl Bromobenzene Glutathione-Lyase (Epoxide-Forming) (rxn04872_c), EC 2.5.1.18
   Bromobenzene-3,4-oxide + GSH <-> 3,4-Dihydro-3-hydroxy-4-S-glutathionyl bromobenzene  (cytosol)
   Genes: abs:AZOBR_p1130155 or sas:SAS0873

18. 1-Nitro-5-Glutathionyl-6-Hydroxy-5,6-Dihydronaphthalene Glutathione-Lyase (Epoxide-Forming) (rxn04833_c), EC 2.5.1.18
   GSH + 1-Nitronaphthalene-5,6-oxide <-> 1-Nitro-5-glutathionyl-6-hydroxy-5,6-dihydronaphthalene  (cytosol)
   Genes: abs:AZOBR_p1130155 or sas:SAS0873

19. (1R)-Hydroxy-(2R)-Glutathionyl-1,2-Dihydronaphthalene Glutathione-Lyase (Epoxide-Forming) (rxn04809_c), EC 2.5.1.18
   (1R,2S)-Naphthalene epoxide + GSH <-> (1R)-Hydroxy-(2R)-glutathionyl-1,2-dihydronaphthalene  (cytosol)
   Genes: abs:AZOBR_p1130155 or sas:SAS0873

20. 1-Nitro-7-Glutathionyl-8-Hydroxy-7,8-Dihydronaphthalene Glutathione-Lyase (Epoxide-Forming) (rxn04831_c), EC 2.5.1.18
   GSH + 1-Nitronaphthalene-7,8-oxide <-> 1-Nitro-7-glutathionyl-8-hydroxy-7,8-dihydronaphthalene  (cytosol)
   Genes: abs:AZOBR_p1130155 or sas:SAS0873